iMM904_peroxisome_fbc2 (silicolife/yeastchassis): Histidine Metabolism
Organism: Saccharomyces cerevisiae S288C
14 reactions and 16 genes.

reaction | equation | compartment | EC | gene rule | PMID
allantoinase reversible reaction | Allantoin + H2O <=> Allantoate + H | cytosol | 3.5.2.5 | DAL1 [YIR027C] | -
Allantoate amidinohydrolase reversible | Allantoate + H2O <=> Ureidoglycolate + Urea | cytosol | 3.5.3.4 | DAL2 [YIR029W] | -
Ureidoglycolate hydrolase | 2 H + H2O + Ureidoglycolate <=> CO2 + Glyoxylate + 2 Ammonium | cytosol | 3.5.3.19 | DAL3 [YIR032C] | -
phosphoribosylpyrophosphate synthetase | ATP + alpha D Ribose 5 phosphate <=> AMP + H + 5 Phospho alpha D ribose 1 diphosphate | cytosol | 2.7.6.1 | PRS4 [YBL068W] or PRS2 [YER099C] or PRS3 [YHL011C] or PRS1 [YKL181W] or PRS5 [YOL061W] | -
ATP phosphoribosyltransferase | ATP + 5 Phospho alpha D ribose 1 diphosphate => Diphosphate + 1 5 Phosphoribosyl ATP | cytosol | 2.4.2.17 | HIS1 [YER055C] | -
phosphoribosyl ATP pyrophosphatase | H2O + 1 5 Phosphoribosyl ATP => H + Diphosphate + 1 5 Phosphoribosyl AMP | cytosol | 3.6.1.31 | HIS4 [YCL030C] | -
phosphoribosyl AMP cyclohydrolase | H2O + 1 5 Phosphoribosyl AMP => 1 5 Phosphoribosyl 5 5 phosphoribosylamino methylideneaminoimidazole 4 carboxamide | cytosol | 3.5.4.19 | HIS4 [YCL030C] | -
1 5 phosphoribosyl 5 5 phosphoribosylamino methylideneamino imidazole 4 carboxamide isomerase irreversible | 1 5 Phosphoribosyl 5 5 phosphoribosylamino methylideneaminoimidazole 4 carboxamide => 5 5 phospho 1 deoxyribulos 1 ylamino methylideneamino 1 5 phosphoribosyl imidazole 4 carboxamide | cytosol | 5.3.1.16 | HIS6 [YIL020C] | -
Imidazole glycerol 3 phosphate synthase | L Glutamine + 5 5 phospho 1 deoxyribulos 1 ylamino methylideneamino 1 5 phosphoribosyl imidazole 4 carboxamide => 5 Amino 1 5 Phospho D ribosyl imidazole 4 carboxamide + D erythro 1 Imidazol 4 yl glycerol 3 phosphate + L Glutamate + H | cytosol | 2.4.2.-, 4.1.3.-, 4.3.2. | HIS7 [YBR248C] | -
imidazoleglycerol phosphate dehydratase | D erythro 1 Imidazol 4 yl glycerol 3 phosphate => H2O + 3 Imidazol 4 yl 2 oxopropyl phosphate | cytosol | 4.2.1.19 | HIS3 [YOR202W] | -
histidinol phosphate transaminase | L Glutamate + 3 Imidazol 4 yl 2 oxopropyl phosphate => 2 Oxoglutarate + L Histidinol phosphate | cytosol | 2.6.1.9 | HIS5 [YIL116W] | -
histidinol phosphatase | H2O + L Histidinol phosphate => L Histidinol + Phosphate | cytosol | 3.1.3.15 | HIS2 [YFR025C] | -
histidinol dehydrogenase | H2O + L Histidinol + 2 NAD+ => 3 H + L Histidine + 2 Nicotinamide adenine dinucleotide reduced | cytosol | 1.1.1.23 | HIS4 [YCL030C] | -
hnRNP arginine N methyltransferase | S Adenosyl L methionine + L Histidine => N pai Methyl L histidine + S Adenosyl L homocysteine + H | cytosol | 2.1.1.- | HMT1 [YBR034C] | -